A KEGG organism pathway
Organism: Enterobacter cloacae subsp. cloacae ATCC 13047 (Prokaryotes > Bacteria > Enterobacteria > Enterobacter)
Derived from the reference map by orthology, which does not show that the pathway is active here.

Genes
  ECL_05001: undecaprenyl-phosphate alpha-N-acetylglucosaminyl 1-phosphatetransferase [K02851; EC 2.7.8.33, 2.7.8.35]

The pathway described above: O-Antigen repeat unit biosynthesis - Enterobacter cloacae subsp. cloacae ATCC 13047
KEGG pathway enc00542
Class: Metabolism > Glycan biosynthesis and metabolism
